One subsystem of Model_iJB785 (dwelkie/iJB785-Matlab-2016-PNAS), a genome-scale metabolic model of Synechococcus elongatus PCC 7942 = FACHB-805: 16 reactions and 10 genes.

reaction | equation | compartment | EC | gene rule | PMID
Geranylgeranyl-diphosphate geranylgeranyl-diphosphate geranylgeranyltransferase | 2 Geranylgeranyl diphosphate -> Prephytoene diphosphate + Diphosphate | cytosol | 2.5.1.32, 2.5.1.99 | Synpcc7942_1984 | -
Prephytoene diphosphate geranylgeranyl-diphosphategeranylgeranyltransferase | Prephytoene diphosphate -> Diphosphate + Phytoene | cytosol | - | Synpcc7942_1984 | -
Phytoene dehydrogenase | Phytoene + NADP+ -> Phytofluene + H+ + NADPH | cytosol | - | Synpcc7942_1983 | -
Phytofluene dehydrogenase | Phytofluene + NADP+ -> H+ + zeta-Carotene + NADPH | cytosol | - | Synpcc7942_1983 | -
Zeta-carotene desaturase | Oxygen + H+ + zeta-Carotene + NADPH -> Neurosporene + 2 H2O + NADP+ | cytosol | - | Synpcc7942_1512 | -
Neurosporene oxidoreductase | Oxygen + Neurosporene + H+ + NADPH -> 2 H2O + Lycopene + NADP+ | cytosol | - | Synpcc7942_1512 and Synpcc7942_1246 | -
Lycopene cyclase (gamma-carotene producing) | Lycopene <-> gamma-Carotene | cytosol | - | Synpcc7942_2062 | -
Lycopene cyclase (beta-carotene producing) | gamma-Carotene <-> beta-Carotene | cytosol | - | Synpcc7942_2062 | -
Beta-carotene hydroxylase (beta-cryptoxanthin forming) | Oxygen + NADH + H+ + beta-Carotene -> beta-Cryptoxanthin + H2O + NAD+ | cytosol | - | Synpcc7942_2439 | -
Beta-carotene hydroxylase (zeaxanthin forming) | Oxygen + beta-Cryptoxanthin + NADH + H+ -> Zeaxanthin + H2O + NAD+ | cytosol | - | Synpcc7942_2439 | -
Zeaxanthin hydroxylase (caloxanthin forming) | Oxygen + Zeaxanthin + H+ + NADPH -> H2O + NADP+ + caloxanthin | cytosol | - | Synpcc7942_0680 | -
Caloxanthin hydroxylase (nostoxanthin forming) | Oxygen + H+ + NADPH + caloxanthin -> H2O + NADP+ + nostoxanthin | cytosol | - | Synpcc7942_0680 | -
15-cis-phytoene:plastoquinone oxidoreductase | 2 Plastoquinone-9 [thylakoid membrane] + Phytoene [cytosol] -> 2 Plastoquinol-9 [thylakoid membrane] + 9,15,9-tricis-zeta-Carotene [cytosol] | several | - | Synpcc7942_1983 | -
9,15,9-tricis-zeta-carotene cis-trans-isomerase | 9,15,9-tricis-zeta-Carotene -> 9,9-dicis-zeta-Carotene | cytosol | - | Synpcc7942_1979 | -
7,9,9-tricis-neurosporene:quinone oxidoreductase | 2 Plastoquinone-9 [thylakoid membrane] + 9,9-dicis-zeta-Carotene [cytosol] -> 2 Plastoquinol-9 [thylakoid membrane] + 7,9,7,9-tetracis-Lycopene [cytosol] | several | - | Synpcc7942_1512 | -
7,9,7,9-tetracis-lycopene cis-trans-isomerase | 7,9,7,9-tetracis-Lycopene -> Lycopene | cytosol | - | Synpcc7942_1246 or Synpcc7942_1723 or Synpcc7942_0970 | -

Subsystem: Carotenoid biosynthesis